Inositol phosphate metabolism in Escherichia coli PA38
Subsystem of AGORA2 Escherichia coli PA38, a genome-scale metabolic model of Escherichia coli PA38, version 2.01. It holds 3 reactions and 1 gene.

1. Myo-Inositol 1-Phosphatase (MI1PP), EC 3.1.3.25
   H2O + 1D-myo-inositol 1-phosphate(2-) -> myo-inositol + phosphate  (cytosol)
   Genes: BC11_RS09695

2. Myo-Inositol 3-Phosphatase (MI3PP), EC 3.1.3.25
   H2O + 1D-myo-inositol 3-phosphate(2-) -> myo-inositol + phosphate  (cytosol)
   Genes: BC11_RS09695

3. Myo-Inositol 4-Phosphatase (MI4PP), EC 3.1.3.25
   H2O + 1D-myo-inositol 4-phosphate(2-) -> myo-inositol + phosphate  (cytosol)
   Genes: BC11_RS09695